# Cardiolipin Biosynthesis CL(10:0/15:1(11Z)/22:0/25:0) (PW005013)

Organism: Saccharomyces cerevisiae S288C
Source: YMDB

## Reactions of these enzymes among the pathway's metabolites
1. PA(10:0/15:1(11Z)) + Hydrogen Ion + Cytidine triphosphate => Pyrophosphate + CDP-DG(10:0/15:1(11Z)); enzyme: Phosphatidate cytidylyltransferase (CDS1), Phosphatidate cytidylyltransferase, mitochondrial (TAM41)
2. CDP-DG(10:0/15:1(11Z)) + Glycerol 3-phosphate => PGP(16:0/16:0) + Hydrogen Ion + Cytidine monophosphate; enzyme: CDP-diacylglycerol--glycerol-3-phosphate 3-phosphatidyltransferase (PGS1)
3. PGP(16:0/16:0) + water => phosphate + PG(16:0/16:0); enzyme: Phosphatidylglycerophosphatase GEP4, mitochondrial (GEP4)
4. PG(16:0/16:0) + CDP-DG(22:0/25:0) => Cytidine monophosphate + Hydrogen Ion + CL(10:0/15:1(11Z)/22:0/25:0); enzyme: Cardiolipin synthase (CRD1)
5. CL(10:0/15:1(11Z)/22:0/25:0) => 1-MLCL(0:0/16:0/16:0/16:0); enzyme: Cld1p (N1P9W4)
6. 2-MLCL(16:0/16:0/16:0/0:0) => CL(10:0/15:1(11Z)/22:0/25:0); enzyme: Taz1p (N1NWI7)

## Proteins
Probable 1-acyl-sn-glycerol-3-phosphate acyltransferase (SLC1, YDL052C, P33333); Glycerol-3-phosphate O-acyltransferase 1 (GPT1, YBL011W, P32784); Glycerol-3-phosphate O-acyltransferase 2 (GPT2, YKR067W, P36148); Lysophospholipid acyltransferase (ALE1, YOR175C, Q08548); CDP-diacylglycerol--glycerol-3-phosphate 3-phosphatidyltransferase (PGS1, YCL004W, P25578); Phosphatidate cytidylyltransferase (CDS1, YBR029C, P38221); Cardiolipin synthase (CRD1, YDL142C, Q07560); Lipase 5 (TGL5, YOR081C, Q12043); Lipase 4 (TGL4, YKR089C, P36165); Phosphatidylglycerophosphatase GEP4, mitochondrial (GEP4, YHR100C, P38812); Taz1p (N1NWI7); Cld1p (N1P9W4); Mitochondrial distribution and morphology protein 35 (MDM35, YKL053C-A, O60200); Mitochondrial distribution and morphology protein 10 (MDM10, YAL010C, P18409); Maintenance of mitochondrial morphology protein 1 (MMM1, YLL006W, P41800); Mitochondrial distribution and morphology protein 34 (MDM34, YGL219C, P53083); Phosphatidate cytidylyltransferase, mitochondrial (TAM41, YGR046W, P53230); Protein UPS1, mitochondrial (UPS1, YLR193C, Q05776); Lysophosphatidic acid:oleoyl-CoA acyltransferase 1 (LOA1, YPR139C, Q06508); Mitochondrial distribution and morphology protein 12 (MDM12, YOL009C, Q92328)

## Metabolites
Coenzyme A; Glycerol 3-phosphate; Pyrophosphate; LPA(16:0/0:0); Cytidine triphosphate; Palmityl-CoA; Dihydroxyacetone phosphate; Cytidine monophosphate; NADPH; NADP; hexadec-2-enoyl-CoA; palmitoyl-CoA; hydron; water; phosphate; PA(16:0/16:1(9Z)); CL(10:0/15:1(11Z)/22:0/25:0); 1-MLCL(0:0/16:0/16:0/16:0); 2-MLCL(16:0/16:0/16:0/0:0); CDP-DG(10:0/15:1(11Z)); CDP-DG(22:0/25:0); PA(10:0/15:1(11Z)); PGP(16:0/16:0); PG(16:0/16:0); Glycerone phosphate